A KEGG organism pathway
Organism: Bordetella pertussis CS (Prokaryotes > Bacteria > Betaproteobacteria > Bordetella)
The steps and any description are KEGG's general ones. This genome's genes are matched to them by orthology.

Reactions
* Adipyl-CoA => 5-Carboxy-2-pentenoyl-CoA. Adipyl-CoA + FAD <=> 5-Carboxy-2-pentenoyl-CoA + FADH2 (R06943, EC 1.3.99.-). Catalysed by acyl-CoA dehydrogenase: BPTD_3265.
* 5-Carboxy-2-pentenoyl-CoA => (3S)-3-Hydroxyadipyl-CoA. 5-Carboxy-2-pentenoyl-CoA + H2O <=> (3S)-3-Hydroxyadipyl-CoA (R06942, EC 4.2.1.17). Catalysed by enoyl-CoA hydratase: BPTD_3236.

The pathway described above: Caprolactam degradation - Bordetella pertussis CS
KEGG pathway bpc00930
Class: Metabolism > Xenobiotics biodegradation and metabolism
